Citrate cycle (TCA cycle) in Leptospira interrogans serovar Copenhageni
Subsystem of Leptospira interrogans serovar Copenhageni str. Fiocruz L1-130 (ModelSEED/ProjectNotebooks), a genome-scale metabolic model of Leptospira interrogans serovar Copenhageni. It holds 11 reactions and 11 genes.
The model file names no subsystems; reactions are grouped by the subsystem or pathway that their identifiers have in BiGG, VMH, KEGG or MetaCyc, so a group may be only a fragment of its pathway.

reaction | equation | compartment | EC | gene rule | PMID
(S)-Malate hydro-lyase | L-Malate <=> Fumarate + H2O | cytosol | 4.2.1.2 | peg_154 | -
isocitrate hydro-lyase | Isocitrate <=> cis-Aconitate + H2O | cytosol | 4.2.1.3 | peg_3633 | -
citrate hydro-lyase | Citrate <=> cis-Aconitate + H2O | cytosol | 4.2.1.3, 4.2.1.4 | peg_3633 | -
Isocitrate:NADP+ oxidoreductase (decarboxylating) | NADP + Isocitrate <=> H+ + Oxalosuccinate + NADPH | cytosol | 1.1.1.42 | peg_3233 or peg_3151 | -
Oxalosuccinate:NADP+ oxidoreductase (decarboxylating) | H+ + Oxalosuccinate => CO2 + 2-Oxoglutarate | cytosol | 1.1.1.42, 4.1.1.- | peg_3233 or peg_3151 | -
2-Oxoglutarate:Thiamin diphosphate 2-oxidoreductase(decarboxylating | H+ + TPP + 2-Oxoglutarate => CO2 + 3-Carboxy-1-hydroxypropyl-ThPP | cytosol | 1.2.4.2 | peg_2402 | -
3-Carboxy-1-hydroxypropyl-ThPP:lipoamde | Lipoamide + 3-Carboxy-1-hydroxypropyl-ThPP <=> S-Succinyldihydrolipoamide + TPP | cytosol | 1.2.4.2 | peg_2402 | -
succinyl-CoA:enzyme N6-(dihydrolipoyl)lysine S-succinyltransferase | Succinyl-CoA + Dihydrolipoamide <=> S-Succinyldihydrolipoamide + CoA | cytosol | 2.3.1.61 | peg_2404 | -
Succinate:CoA ligase (ADP-forming) | ATP + CoA + Succinate <=> Succinyl-CoA + ADP + Phosphate | cytosol | 6.2.1.5 | peg_2498 and peg_2497 | -
(S)-malate:NAD+ oxidoreductase | NAD + L-Malate <=> Oxaloacetate + H+ + NADH | cytosol | 1.1.1.299, 1.1.1.37 | peg_1733 | -
Citrate oxaloacetate-lyase ((pro-3S)-CH2COO- -> acetyl-CoA) | Oxaloacetate + Acetyl-CoA + H2O => H+ + Citrate + CoA | cytosol | 2.3.3.1, 2.3.3.16, 2.3.3.3 | peg_2839 or peg_2745 | -

Genes: peg_3633, peg_154, peg_2404, peg_3233, peg_3151, peg_2402, peg_2498, peg_2497, peg_2839, peg_2745, peg_1733